# Other glycan degradation - Salmonella enterica subsp. arizonae
KEGG pathway ses00511
Organism: Salmonella enterica subsp. arizonae (Prokaryotes > Bacteria > Enterobacteria > Salmonella)
Projected from a reference pathway through KEGG orthologs, so not all of it need apply to this organism.
Class: Metabolism > Glycan biosynthesis and metabolism

Genes:
* SARI_02832: hypothetical protein [K01190; EC 3.2.1.23]
